1249654.3 (emmamglass/PATHGENN): Reactions with no subsystem
Organism: Ehrlichia chaffeensis str. Osceola
72 reactions and 36 genes.
Identifiers like ech:ECH_0992 are KEGG genes, often of other species, which seem to stand in for this genome's matching genes.

1. Dihydrolipoamide Dehydrogenase (rxn38078_c), EC 1.8.1.4
   Dihydrolipoamide + NAD <=> Lipoamide + NADH + H+  (cytosol)
   Genes: ech:ECH_0992 or ech:ECH_0509

2. 3-Methyl-2-Oxobutanoate:Lipoamide Oxidoreductase(Decarboxylating And Acceptor-2-Methylpropanoylating) (rxn30541_c), EC 1.2.4.4
   3-Methyl-2-oxobutanoate + H+ + Lipoamide => S-(2-Methylpropionyl)-dihydrolipoamide + CO2  (cytosol)
   Genes: phm:PSMK_10410

3. 2-oxoisovalerate dehydrogenase, putative / 3-methyl-2-oxobutanoate dehydrogenase, putative / branched-chain alpha-keto acid dehydrogenase E1 alpha subunit, putative (rxn31250_c), EC 1.2.4.4
   2-Oxo-3-methylvalerate + H+ + Lipoamide <=> S-(2-Methylbutanoyl)-dihydrolipoamide + CO2  (cytosol)
   Genes: phm:PSMK_10410

4. PYRUVATEDECARB-RXN (rxn38276_c), EC 1.2.4.1
   Pyruvate + H+ + Lipoamide => S-Acetyldihydrolipoamide + CO2  (cytosol)
   Genes: ech:ECH_0220 or ech:ECH_0149

5. ATP:adenylylsulfate 3'-phosphotransferase (rxn03372_c), EC 2.7.1.25
   Adenylylselenate + ATP <=> 3'-Phosphoadenylylselenate + ADP + H+  (cytosol)
   Genes: star:G3545_22785 or cdq:BOQ54_18705 or taz:TREAZ_1731 or rpe:RPE_1761

6. Cytochrome C Oxidase (rxn33884_c), EC 1.7.2.1, 1.9.3.1
   4 Cytochrome c2+ + O2 + 4 H+ <=> 4 Cytochrome c3+ + 2 H2O  (cytosol)
   Genes: echj:ECHJAX_0162 or ech:ECH_1003 or ech:ECH_0029 or rhj:HZY79_01585 or bgp:BGL_1c33450 or adn:Alide_3614

7. Ferrocytochrome C Oxygen Oxidoreductase (rxn31385_c)
   3 O2 + 12 H+ + 4 Cytochrome c2+ <=> 6 H2O + 4 Cytochrome c3+  (cytosol)

8. Aconitate Hydratase, Glyoxysome (rxn35518_c), EC 4.2.1.3
   Citrate <=> Isocitrate  (cytosol)
   Genes: ech:ECH_1031

9. Pled (rxn26310_c), EC 2.7.7.65
   2 GTP <=> cdiGMP + 2 PPi + 2 H+  (cytosol)
   Genes: ech:ECH_0773 or pht:BLM14_10260

10. Monocarboxylic acid amide amidohydrolase (rxn06522_c), EC 3.5.1.4
   Monocarboxylic acid amide + H2O <=> NH3 + Carboxylic acid  (cytosol)
   Genes: lagg:B0E33_10030

11. Protein N6 Octanoyl Lysine Sulfur Sulfurtransferase (rxn31528_c)
   2 S + Protein N6-(octanoyl)lysine + S-Adenosyl-L-methionine <=> L-Methionine + 5'-Deoxyadenosine + Protein N6-(lipoyl)lysine + H+  (cytosol)
   Genes: echa:ECHHL_0425

12. Protein biosynthesis (protein_rxn)
   0.5 L-Asparagine + 0.05 L-Histidine + 0.5 L-Isoleucine + 0.5 L-Leucine + 0.05 L-Tryptophan + 0.5 L-Valine + 0.5 L-Alanine + 0.25 L-Arginine + 0.5 L-Aspartate + 0.05 L-Cysteine + 0.25 L-Glutamine + 0.5 L-Glutamate + 0.5 Glycine + 0.5 L-Lysine + 0.25 L-Methionine + 0.5 L-Phenylalanine + 0.25 L-Proline + 0.5 L-Serine + 0.5 L-Threonine + 0.25 L-Tyrosine + H2O + 20 ATP => Protein biosynthesis + 20 ADP + 20 Phosphate  (cytosol)

13. Biomass Reaction (biomass_GmNeg)
   0.4 Protein biosynthesis + 0.15 RNA transcription + 0.05 DNA replication + 0.05 Lipid + 0.2 Cofactor Pool + 20 H2O + 20 ATP => Biomass + 20 ADP + 20 Phosphate  (cytosol)

14. ATP:N-acetyl-D-glucosamine 1-phosphotransferase (rxn15882_c), EC 2.7.1.162
   N-Acetyl-beta-D-glucosamine + ATP <=> 2-acetamido-2-deoxy-1-O-phosphonato-alpha-D-glucopyranose + ADP + H+  (cytosol)
   Genes: metg:HT051_00430

15. [enzyme]-S-sulfanylcysteine:tRNA-uridine sulfurtransferase(ATP-hydrolysing) (rxn14132_c), EC 2.8.1.4
   tRNA uridine + C15812 + ATP <=> tRNA containing s2U + C15811 + PPi + AMP  (cytosol)
   Genes: rxy:Rxyl_1354 or echs:ECHOSC_0781

16. O3-Acetyl-L-serine acetate-lyase (adding hydrogen sulfide) (rxn33241_c), EC 2.5.1.47, 2.5.1.49
   H2S2O3 + O-Acetyl-L-serine + trdrd <=> Sulfite + Acetate + H+ + L-Cysteine + trdox  (cytosol)
   Genes: thap:FNC98_15825

17. Hydrogen Sulfide Nadp Oxidoreductase (rxn31408_c)
   3 H2O + NADP + H2S <=> NADPH + 5 H+ + Sulfite  (cytosol)

18. tRNA-guanine:queuine tRNA-ribosyltransferase (rxn06485_c), EC 2.4.2.29
   Base Q + tRNA guanine <=> tRNA queuine + Guanine  (cytosol)
   Genes: echj:ECHJAX_0676

19. 3'(2'),5'-BISPHOSPHATE-NUCLEOTIDASE-RXN (rxn32810_c), EC 3.1.3.7
   Adenosine 3-5-bisphosphate + H2O => Phosphate + AMP  (cytosol)
   Genes: dal:Dalk_2742

20. 1.3.1.10-RXN (rxn37889_c), EC 1.3.1.104, 1.3.1.39
   Acyl-[acyl-carrier protein] + NADP <=> trans-2,3-Dehydroacyl-[acyl-carrier protein] + NADPH + H+  (cytosol)
   Genes: echa:ECHHL_0720

21. Plastoquinol:oxidized-plastocyanin oxidoreductase (rxn12059_c), EC 1.10.9.1
   Plastoquinol-9 + 2 Oxidized plastocyanin <=> Plastoquinone A + 2 Reduced plastocyanin + 2 H+  (cytosol)
   Genes: dai:Desaci_0892

22. Plastoquinol:oxidized-plastocyanin oxidoreductase (rxn11995_c), EC 1.10.9.1
   Plastoquinol-1 + 2 Oxidized plastocyanin <=> Plastoquinone-1 + 2 H+ + 2 Reduced plastocyanin  (cytosol)
   Genes: dai:Desaci_0892

23. (FeFe)-hydrogenase (rxn35454_c), EC 1.12.7.2, 1.12.99.-
   2 H+ + 2 Reducedferredoxin <=> H2 + 2 Oxidizedferredoxin  (cytosol)
   Genes: atm:ANT_22050 or emi:Emin_1130

24. rxn41598_c, EC 1.18.6.2
   40 H2O + 40 ATP + N2 + 12 Reduced-ferredoxins <=> 40 ADP + 40 Phosphate + 2 NH3 + 26 H+ + 3 H2 + 12 Oxidized-ferredoxins  (cytosol)

25. dTDPglucose 4-epimerase (rxn32605_c), EC 5.1.3.2
   dTDPglucose <=> dTDP-galactose  (cytosol)
   Genes: noh:G5V57_01460

26. CTP:tRNA cytidylyltransferase (rxn16221_c), EC 2.7.7.72
   tRNA with a 3' cytidine + CTP <=> tRNA with a 3' CC + PPi + H+  (cytosol)
   Genes: mes:Meso_2176

27. ATP:tRNA adenylyltransferase (rxn16223_c), EC 2.7.7.72
   tRNA with a 3' CC + ATP <=> tRNA with a 3' CCA end + PPi + H+  (cytosol)
   Genes: mes:Meso_2176

28. 4-(phosphonooxy)threonine:NAD oxidoreductase (rxn11663_c), EC 1.1.1.262
   NAD + 4-(Phosphonooxy)-threonine => NADH + CO2 + 3-Amino-2-oxopropyl phosphate  (cytosol)
   Genes: rhj:HZY79_12550

29. NADH:(quinone-acceptor) oxidoreductase (rxn06429_c), EC 1.6.5.2
   Vitamin K + NADH + H+ <=> Reduced Vitamin K + NAD  (cytosol)
   Genes: dat:HRM2_16600

30. Atp:L-Selenomethione S-Adenosyltransferase (rxn03264_c), EC 2.5.1.6
   H2O + ATP + Selenomethionine <=> Se-Adenosylselenomethionine + Phosphate + PPi + H+  (cytosol)
   Genes: ech:ECH_0018

31. diacylglycerol kinase (n-C16:0) (rxn34879_c), EC 2.7.1.107
   1,2-Diacyl-sn-glycerol dihexadecanoyl + ATP <=> 1,2-dihexadecanoyl-sn-glycerol 3-phosphate + ADP  (cytosol)

32. CDP-Diacylglycerol pyrophostatase (n-C16:0) (rxn08202_c), EC 3.6.1.26
   CDP-1,2-dihexadecanoylglycerol + H2O <=> CMP + H+ + 1,2-dihexadecanoyl-sn-glycerol 3-phosphate  (cytosol)

33. Phospholipase A1 (phosphatidate, n-C16:0) (periplasm) (rxn09126_c), EC 3.1.1.32
   H2O + 1,2-dihexadecanoyl-sn-glycerol 3-phosphate <=> H+ + Palmitate + 2-hexadecanoyl-sn-glycerol 3-phosphate  (cytosol)

34. Lysophospholipase L2 (2-acylglycerophosphotidate, n-C16:0) (rxn08820_c), EC 3.1.1.5
   2-hexadecanoyl-sn-glycerol 3-phosphate + H2O <=> Palmitate + 2 H+ + Glycerol-3-phosphate  (cytosol)

35. Lysophospholipase L2 (2-acylglycerophosphotidate, n-C18:0) (rxn08822_c), EC 3.1.1.5
   H2O + 2-octadecanoyl-sn-glycerol 3-phosphate <=> 2 H+ + Glycerol-3-phosphate + ocdca  (cytosol)

36. Phosphatidylglycerol synthase (n-C16:0) (rxn09111_c), EC 2.7.8.5
   Glycerol-3-phosphate + CDP-1,2-dihexadecanoylglycerol <=> CMP + Phosphatidylglycerophosphate dihexadecanoyl  (cytosol)

37. Lipid composition (lipid_rxn)
   0.005 Phosphatidylglycerophosphate ditetradecanoyl + 0.005 Phosphatidylglycerophosphate dihexadecanoyl + 0.005 Phosphatidylglycerol dioctadecanoyl + 0.005 Diglucosyl-1,2 dipalmitoylglycerol + 0.005 Diglucosyl-1,2 dimyristoylglycerol + 0.005 Monoglucosyl-1,2 dipalmitoylglycerol + 0.005 Monoglucosyl-1,2 dimyristoylglycerol => Lipid  (cytosol)

38. Phosphatidylglycerol synthase (n-C14:0) (rxn09109_c), EC 2.7.8.5
   Glycerol-3-phosphate + CDP-1,2-ditetradecanoylglycerol <=> CMP + Phosphatidylglycerophosphate ditetradecanoyl  (cytosol)

39. Lysophospholipase L2 (2-acylglycerophosphotidate, n-C14:0) (rxn08818_c), EC 3.1.1.5
   H2O + 2-tetradecanoyl-sn-glycerol 3-phosphate <=> 2 H+ + Glycerol-3-phosphate + Myristic acid  (cytosol)

40. Phospholipase A1 (phosphatidate, n-C14:0) (periplasm) (rxn09124_c), EC 3.1.1.32
   1,2-ditetradecanoyl-sn-glycerol 3-phosphate + H2O <=> Myristic acid + 2-tetradecanoyl-sn-glycerol 3-phosphate + H+  (cytosol)

41. Fatty acid oxidation (tetradecanoate:ubiquinone) (rxn13697_c)
   6 H2O + ATP + 6 NAD + 7 CoA + Myristic acid + 6 Ubiquinone-8 <=> 6 Ubiquinol-8 + 6 NADH + PPi + AMP + 7 Acetyl-CoA + 7 H+  (cytosol)

42. FA_Synth (rxn30666_c)
   H2O + 7 ATP + 14 NADPH + 8 Acetyl-CoA + 6 H+ => 14 NADP + 7 ADP + 7 Phosphate + 8 CoA + Palmitate  (cytosol)

43. Fatty acid oxidation (octadecanoate:ubiquinone) (rxn13699_c)
   8 H2O + ATP + 8 NAD + 9 CoA + ocdca + 8 Ubiquinone-8 <=> 8 NADH + PPi + AMP + 9 Acetyl-CoA + 9 H+ + 8 Ubiquinol-8  (cytosol)

44. Cofactor Pool (cofactor_rxn)
   0.005 Mn2+ + 0.005 K+ + 0.005 BIOT + 0.005 PAN + 0.005 Pyridoxol + 0.005 Folate + 0.005 Nicotinamide + 0.005 ABEE + 0.005 Riboflavin + 0.005 Thiamin + 0.005 Co2+ + 0.005 Mg + 0.005 Na+ + 0.005 Ca2+ + 0.005 Fe2+ + 0.005 Cl- + 0.005 Acetyl-CoA + 0.0005 CoA + 0.0005 FAD + 0.005 NAD + 0.005 NADH + 0.005 NADP + 0.005 NADPH + 0.005 ATP + 0.005 ADP + 0.5 Phosphate + 0.005 PPi + 0.005 GTP + 0.005 GDP => Cofactor Pool  (cytosol)

45. Phospholipase A1 (phosphatidate, n-C18:0) (periplasm) (rxn09128_c), EC 3.1.1.32
   1,2-dioctadecanoyl-sn-glycerol 3-phosphate + H2O <=> ocdca + 2-octadecanoyl-sn-glycerol 3-phosphate + H+  (cytosol)

46. D-Glucose-6-Phosphate Aldose-Ketose-Isomerase (rxn00558_c), EC 5.3.1.9
   D-glucose-6-phosphate <=> D-fructose-6-phosphate  (cytosol)

47. protoporphyrinogen oxidase (anaerobic) (rxn09180_c), EC 1.3.3.4
   3 Fumarate + ProtoporphyrinogenIX <=> 3 Succinate + Protoporphyrin  (cytosol)

48. protoporphyrinogen oxidase anaerobic (rxn13893_c)
   ProtoporphyrinogenIX <=> 6 H+ + Protoporphyrin  (cytosol)

49. Glutamyl-tRNA Reductase (rxn34011_c), EC 1.2.1.70, 6.1.1.17
   8 ATP + 8 NADPH + 8 L-Glutamate => 8 NADP + 8 PPi + 8 AMP + 8 L-Glutamate1-semialdehyde  (cytosol)

50. RXN-10033 (rxn20819_c)
   5-Dehydroquinate + NH3 + H+ => 4 H2O + ABEE  (cytosol)

51. myristoyl-UDP-glucosyltransferase (monoglucosyl) (rxn10281_c)
   1,2-Diacyl-sn-glycerol ditetradecanoyl + UDP-glucose <=> UDP + Monoglucosyl-1,2 dimyristoylglycerol  (cytosol)

52. myristoyl-UDP-glucosyltransferase (diglucosyl) (rxn10272_c)
   Monoglucosyl-1,2 dimyristoylglycerol + UDP-glucose <=> Diglucosyl-1,2 dimyristoylglycerol + UDP  (cytosol)

53. Nitric Oxide,Nad(P)H:Oxygen Oxidoreductase (rxn20769_c), EC 1.14.12.17
   2 O2 + 2 NO + NADH-P-OR-NOP <=> H+ + 2 Nitrate + NAD(P)+  (cytosol)

54. ASPAROXO-RXN (rxn19210_c), EC 2.6.1.-
   Glyoxalate + L-Asparagine <=> Glycine + 2-Oxosuccinamate  (cytosol)

55. Methylenetetrahydrofolate Reductase 1 (Mthfr1) (rxn00909_c), EC 1.5.1.20, 1.7.99.5
   5-10-Methylenetetrahydrofolate + FADH2 <=> FAD + 5-Methyltetrahydrofolate  (cytosol)

56. Methenyltetrahydrofolate cyclohydrolase (rxn34053_c), EC 3.5.4.9
   H2O + 5-Methyltetrahydrofolate => 4 H+ + 10-Formyltetrahydrofolate  (cytosol)

57. CDP-Diacylglycerol pyrophostatase (n-C14:0) (rxn08200_c), EC 3.6.1.26
   CDP-1,2-ditetradecanoylglycerol + H2O <=> CMP + H+ + 1,2-ditetradecanoyl-sn-glycerol 3-phosphate  (cytosol)

58. diacylglycerol kinase (n-C14:0) (rxn08295_c), EC 2.7.1.107
   ATP + 1,2-Diacyl-sn-glycerol ditetradecanoyl <=> ADP + 1,2-ditetradecanoyl-sn-glycerol 3-phosphate  (cytosol)

59. RNA transcription (rna_rxn)
   0.5 CTP + 0.5 UTP + 2 ATP + 0.5 GTP + H2O => RNA transcription + 2 ADP + 2 Phosphate + PPi  (cytosol)

60. DNA replication (dna_rxn)
   dATP + 0.5 dCTP + TTP + 0.5 dGTP + 4 ATP + H2O => DNA replication + 4 ADP + 4 Phosphate + PPi  (cytosol)

61. Hydrogen selenide:NADP+ oxidoreductase (rxn06418_c), EC 1.8.1.2
   3 H2O + 3 NADPH + Selenide <=> 3 NADP + 10 H+ + Selenite  (cytosol)

62. rxn00750 (rxn00750_c)
   L-Glutamate + Dopaquinone => 14 H+ + Pyrroloquinoline-quinone  (cytosol)

63. palmitoyl-UDP-glucosyltransferase (monoglucosyl) (rxn10280_c)
   UDP-glucose + 1,2-Diacyl-sn-glycerol dihexadecanoyl <=> UDP + Monoglucosyl-1,2 dipalmitoylglycerol  (cytosol)

64. palmitoyl-UDP-glucosyltransferase (diglucosyl) (rxn10271_c)
   Monoglucosyl-1,2 dipalmitoylglycerol + UDP-glucose <=> Diglucosyl-1,2 dipalmitoylglycerol + UDP  (cytosol)

65. Deoxycytidine kinase (rxn38867_c), EC 2.7.1.74
   dGTP + Deoxycytidine <=> ADP + H+ + dCMP  (cytosol)

66. Deoxycytidine kinase (rxn38868_c), EC 2.7.1.74
   ATP + Deoxycytidine => H+ + dCMP + dGDP  (cytosol)

67. L-aspartate oxidase (rxn13812_c)
   FAD + L-Aspartate + Glycerone-phosphate => 2 H2O + Phosphate + H+ + FADH2 + Quinolinate  (cytosol)

68. Nicotinate Nucleotide Pyrophosphate Phosphoribosyltransferase Carboxylating (rxn31437_c)
   H+ + 5 PRPP + 3 Quinolinate => 6 PPi + 13 CO + 3 Nicotinate ribonucleotide  (cytosol)
   Genes: ech:ECH_0026

69. Sodium Pump (rxn18910_c), EC 3.6.3.9, 7.2.2.l
   H2O [extracellular] + ATP [cytosol] + 2 K+ [extracellular] + 3 Na+ [extracellular] <=> ADP [cytosol] + Phosphate [cytosol] + H+ [cytosol] + 2 K+ [cytosol] + 3 Na+ [cytosol]

70. Lumped Isoleucine Synthesis (rxn33937_c), EC 1.1.1.86, 4.2.1.9
   NADPH + H+ + 2-Aceto-2-hydroxybutanoate <=> H2O + NADP + 3MOP  (cytosol)

71. cardiolipin synthase (periplasmic, n-C18:0) (rxn08231_c)
   2 Phosphatidylglycerol dioctadecanoyl <=> cardiolipin tetraoctadecanoyl + Glycerol  (cytosol)

72. cardiolipin hydrolase (periplasm, n-C18:0) (rxn08224_c)
   cardiolipin tetraoctadecanoyl + H2O <=> 1,2-dioctadecanoyl-sn-glycerol 3-phosphate + Phosphatidylglycerol dioctadecanoyl  (cytosol)

Genes: ech:ECH_0992, ech:ECH_0509, star:G3545_22785, cdq:BOQ54_18705, taz:TREAZ_1731, rpe:RPE_1761, echj:ECHJAX_0162, ech:ECH_1003, ech:ECH_0029, rhj:HZY79_01585, bgp:BGL_1c33450, adn:Alide_3614, ech:ECH_1031, phm:PSMK_10410, ech:ECH_0773, pht:BLM14_10260, lagg:B0E33_10030, echa:ECHHL_0425, metg:HT051_00430, rxy:Rxyl_1354, echs:ECHOSC_0781, thap:FNC98_15825, echj:ECHJAX_0676, dal:Dalk_2742, echa:ECHHL_0720, ech:ECH_0220, ech:ECH_0149, dai:Desaci_0892, atm:ANT_22050, emi:Emin_1130, ech:ECH_0026, noh:G5V57_01460, mes:Meso_2176, rhj:HZY79_12550, dat:HRM2_16600, ech:ECH_0018